Cellular response to anaerobic conditions in Saccharomyces cerevisiae S288C
Subsystem of The Consensus Genome-Scale Metabolic Model of Yeast (hongzhonglu/digital_cell_course), a genome-scale metabolic model of Saccharomyces cerevisiae S288C. It holds 3 reactions and 2 genes.

- FADH2 + fumarate ⇌ FAD + H+ + succinate in the cytoplasm. soluble fumarate reductase (EC 1.3.1.6), encoded by FRD1 [YEL047C]. PMID 22672422. KEGG R00408; MetaNetX MNXR99636. model.S(601,351) curated (PR #222)
- FMNH2 + fumarate ⇌ FMN + H+ + succinate in the cytoplasm. fumarate reductase (FMN) (EC 1.3.1.6), encoded by FRD1 [YEL047C]. PMID 22672422, 12393208. KEGG R00408; MetaNetX MNXR129857. MetaNetX ID curated (PR #220) | alternative MetaNetX ID MNXR99636 (PR #220) | model.S(601,767) curated (PR #222)
- fumarate + H+ + NADH → NAD + succinate in the mitochondrion. succinate:NAD+ oxidoreductase (EC 1.3.1.6), encoded by OSM1 [YJR051W]. KEGG R00402; MetaNetX MNXR106516. added after new annotation (PR #142) | rxnDirection curated (PR #227)

Genes: FRD1, OSM1